One subsystem of 1807756.0 (lanl/friendlyNets), a genome-scale metabolic model of Bacteroidales bacterium H8: 54 reactions and 32 genes.
The model file names no subsystems; reactions are grouped by the subsystem or pathway that their identifiers have in BiGG, VMH, KEGG or MetaCyc, so a group may be only a fragment of its pathway.

1. XTP pyrophosphohydrolase, EC 3.6.1.-, 3.6.1.19, 3.6.1.66
   XTP + H2O -> XMP + PPi + 2 H+  (cytosol)
   Genes: MDA3824083.1

2. Xanthosine-5'-phosphate:L-glutamine amido-ligase (AMP-forming), EC 6.3.5.2
   H2O + ATP + L-Glutamine + XMP -> PPi + AMP + L-Glutamate + 3 H+ + GMP  (cytosol)
   Genes: MDA3822899.1 or MDA3822037.1 or MDA3822899.1 or MDA3822037.1

3. Guanosine 5'-monophosphate phosphohydrolase, EC 3.1.3.5
   GMP + H2O -> Guanosine + Phosphate  (cytosol)
   Genes: MDA3823468.1 or MDA3823972.1

4. guanosine:phosphate alpha-D-ribosyltransferase, EC 2.4.2.1, 2.4.2.15
   Phosphate + Guanosine <-> Guanine + Ribose 1-phosphate  (cytosol)
   Genes: MDA3821671.1

5. GMP:diphosphate 5-phospho-alpha-D-ribosyltransferase, EC 2.4.2.22, 2.4.2.7, 2.4.2.8
   PRPP + Guanine -> PPi + H+ + GMP  (cytosol)
   Genes: MDA3822786.1

6. ATP:GMP phosphotransferase, EC 2.7.4.8
   ATP + H+ + GMP -> ADP + GDP  (cytosol)

7. Deoxyguanosine:orthophosphate ribosyltransferase, EC 2.4.2.1, 2.4.2.4
   Phosphate + Deoxyguanosine <-> Guanine + deoxyribose-1-phosphate  (cytosol)
   Genes: MDA3821671.1

8. Guanosine ribohydrolase, EC 3.2.2.1, 3.2.2.8
   H2O + Guanosine <-> D-Ribose + Guanine  (cytosol)
   Genes: MDA3822269.1

9. Xanthosine ribohydrolase, EC 3.2.2.1, 3.2.2.8
   Xanthosine + H2O <-> D-Ribose + XAN  (cytosol)
   Genes: MDA3822269.1

10. Inosine ribohydrolase, EC 3.2.2.1, 3.2.2.2, 3.2.2.8
   H2O + Inosine <-> D-Ribose + HYXN  (cytosol)
   Genes: MDA3822269.1

11. IMP:diphosphate phospho-D-ribosyltransferase, EC 2.4.2.8
   PRPP + HYXN -> IMP + PPi + H+  (cytosol)
   Genes: MDA3822786.1

12. IMP:L-aspartate ligase (GDP-forming), EC 6.3.4.4
   GTP + L-Aspartate + IMP -> Adenylosuccinate + Phosphate + GDP + 2 H+  (cytosol)
   Genes: MDA3822225.1

13. Inosine 5'-monophosphate phosphohydrolase, EC 3.1.3.5, 3.1.3.99
   H2O + IMP -> Phosphate + Inosine  (cytosol)
   Genes: MDA3823972.1 or MDA3823468.1

14. inosine:phosphate alpha-D-ribosyltransferase, EC 2.4.2.1, 2.4.2.15
   Phosphate + Inosine <-> Ribose 1-phosphate + HYXN  (cytosol)
   Genes: MDA3821671.1

15. Deoxyinosine:orthophosphate ribosyltransferase, EC 2.4.2.1, 2.4.2.4
   Phosphate + Deoxyinosine <-> HYXN + deoxyribose-1-phosphate  (cytosol)
   Genes: MDA3821671.1

16. Deoxyadenosine:orthophosphate ribosyltransferase, EC 2.4.2.1
   Phosphate + Deoxyadenosine <-> deoxyribose-1-phosphate + Adenine  (cytosol)
   Genes: MDA3821671.1

17. Adenine aminohydrolase, EC 3.5.4.2
   Adenine + H2O + H+ -> NH3 + HYXN  (cytosol)
   Genes: MDA3822086.1

18. AMP phosphoribohydrolase, EC 3.2.2.4
   H2O + AMP <-> ribose-5-phosphate + Adenine  (cytosol)
   Genes: MDA3823415.1

19. Adenosine:phosphate alpha-D-ribosyltransferase, EC 2.4.2.1
   Phosphate + Adenosine <-> Adenine + Ribose 1-phosphate  (cytosol)
   Genes: MDA3821671.1

20. Xanthosine:orthophosphate ribosyltransferase, EC 2.4.2.-, 2.4.2.1
   Phosphate + Xanthosine <-> XAN + Ribose 1-phosphate  (cytosol)
   Genes: MDA3821671.1

21. IMP 1,2-hydrolase (decyclizing), EC 2.1.2.3, 3.5.4.10
   H2O + IMP <-> FAICAR  (cytosol)
   Genes: MDA3822959.1 or MDA3821642.1

22. 10-Formyltetrahydrofolate:5'-phosphoribosyl-5-amino-4-imidazolecarboxamide formyltransferase, EC 2.1.2.3
   AICAR + 10-Formyltetrahydrofolate <-> Tetrahydrofolate + FAICAR  (cytosol)
   Genes: MDA3821642.1

23. 10-Formyltetrahydrofolate:5'-phosphoribosylglycinamide formyltransferase, EC 2.1.2.2
   10-Formyltetrahydrofolate + GAR <-> H+ + Tetrahydrofolate + N-Formyl-GAR  (cytosol)
   Genes: MDA3823298.1

24. 5'-Phosphoribosylformylglycinamide:L-glutamine amido-ligase (ADP-forming), EC 6.3.5.3
   H2O + ATP + L-Glutamine + N-Formyl-GAR -> ADP + Phosphate + L-Glutamate + H+ + 5'-Phosphoribosylformylglycinamidine  (cytosol)
   Genes: (MDA3821699.1 or MDA3821886.1) and MDA3821699.1

25. 2-(Formamido)-N1-(5-phosphoribosyl)acetamidine cyclo-ligase (ADP-forming), EC 6.3.3.1
   5'-Phosphoribosylformylglycinamidine + ATP -> AIR + ADP + Phosphate + H+  (cytosol)
   Genes: MDA3823139.1

26. ATP:guanosine 5'-phosphotransferase, EC 2.7.1.73
   ATP + Guanosine -> ADP + H+ + GMP  (cytosol)

27. Xanthosine 5'-phosphate phosphohydrolase, EC 3.1.3.5
   H2O + XMP -> Phosphate + Xanthosine  (cytosol)
   Genes: MDA3823972.1 or MDA3823468.1

28. guanosine-3',5'-bis(diphosphate) 3'-diphosphohydrolase, EC 3.1.7.2
   Guanosine 3',5'-bis(diphosphate) + H2O -> PPi + GDP  (cytosol)
   Genes: MDA3823186.1 or MDA3821890.1

29. Inosine 5'-triphosphate pyrophosphohydrolase, EC 3.6.1.-, 3.6.1.19, 3.6.1.8
   ITP + H2O -> PPi + 2 H+ + IMP  (cytosol)
   Genes: MDA3824083.1

30. ATP:AMP phosphotransferase, EC 2.7.4.3
   ATP + AMP + H+ <-> 2 ADP  (cytosol)
   Genes: MDA3822785.1

31. dGTP:pyruvate 2-O-phosphotransferase, EC 2.7.1.40
   dGTP + Pyruvate <-> dGDP + Phosphoenolpyruvate + H+  (cytosol)
   Genes: MDA3821695.1

32. dATP:pyruvate 2-O-phosphotransferase, EC 2.7.1.40
   Pyruvate + dATP <-> Phosphoenolpyruvate + H+ + dADP  (cytosol)
   Genes: MDA3821695.1

33. ATP:dAMP phosphotransferase, EC 2.7.4.11, 2.7.4.3
   ATP + H+ + dAMP <-> ADP + dADP  (cytosol)
   Genes: MDA3822785.1

34. 5-phosphoribosylamine:diphosphate phospho-alpha-D-ribosyltransferase (glutamate-amidating), EC 2.4.2.14
   H2O + L-Glutamine + PRPP -> 5-Phosphoribosylamine + PPi + L-Glutamate + H+  (cytosol)
   Genes: MDA3824214.1 or MDA3821429.1

35. 5-Phospho-D-ribosylamine:glycine ligase (ADP-forming), EC 6.3.4.13
   ATP + Glycine + 5-Phosphoribosylamine -> ADP + Phosphate + H+ + GAR  (cytosol)
   Genes: MDA3822183.1

36. Adenosine 5'-monophosphate phosphohydrolase, EC 3.1.3.5
   H2O + AMP -> Phosphate + Adenosine  (cytosol)
   Genes: MDA3823972.1

37. 5-carboxyamino-1-(5-phospho-D-ribosyl)imidazole carboxymutase, EC 5.4.99.18
   5-phosphoribosyl-5-carboxyaminoimidazole <-> 5'-Phosphoribosyl-4-carboxy-5-aminoimidazole  (cytosol)
   Genes: MDA3822787.1

38. 1-(5-Phosphoribosyl)-5-amino-4-carboxyimidazole:L-aspartate ligase (ADP-forming), EC 6.3.2.6
   5'-Phosphoribosyl-4-carboxy-5-aminoimidazole + ATP + L-Aspartate -> SAICAR + ADP + Phosphate + H+  (cytosol)
   Genes: MDA3821585.1

39. ATP:sulfate adenylyltransferase, EC 2.7.7.4
   ATP + Sulfate -> PPi + APS  (cytosol)
   Genes: MDA3821986.1 or MDA3821987.1

40. GTP:pyruvate 2-O-phosphotransferase, EC 2.7.1.40
   Pyruvate + GTP -> GDP + Phosphoenolpyruvate + H+  (cytosol)
   Genes: MDA3821695.1

41. ATP:GTP 3'-diphosphotransferase, EC 2.7.6.5
   ATP + GTP -> Guanosine 5'-triphosphate,3'-diphosphate + AMP + 2 H+  (cytosol)
   Genes: MDA3823186.1 or MDA3821890.1

42. ATP diphosphate-lyase (cyclizing; 3',5'-cyclic-AMP-forming), EC 4.6.1.1
   ATP -> cAMP + PPi + H+  (cytosol)
   Genes: MDA3823155.1

43. 2'-Deoxyguanosine 5'-triphosphate diphosphohydrolase, EC 3.6.1.-, 3.6.1.19
   H2O + dGTP -> PPi + 2 H+ + dGMP  (cytosol)
   Genes: MDA3821588.1

44. 2'-Deoxyguanosine 5'-monophosphate phosphohydrolase, EC 3.1.3.5
   dGMP + H2O -> Deoxyguanosine + Phosphate  (cytosol)
   Genes: MDA3823468.1 or MDA3823972.1

45. ATP:deoxyguanosine 5'-phosphotransferase, EC 2.7.1.113
   ATP + Deoxyguanosine -> ADP + H+ + dGMP  (cytosol)
   Genes: MDA3822944.1 and MDA3822944.1

46. ATP:(d)GMP phosphotransferase, EC 2.7.4.12, 2.7.4.8
   ATP + H+ + dGMP -> ADP + dGDP  (cytosol)

47. GTP diphosphohydrolase (diphosphate-forming), EC 3.6.1.19, 3.6.1.8
   H2O + GTP -> PPi + 2 H+ + GMP  (cytosol)
   Genes: MDA3821588.1

48. 2'-Deoxyguanosine 5'-diphosphate:oxidized-thioredoxin 2'-oxidoreductase, EC 1.17.4.1
   GDP + trdrd -> H2O + dGDP + trdox  (cytosol)
   Genes: MDA3822921.1

49. ATP diphosphohydrolase (diphosphate-forming), EC 3.6.1.8
   H2O + ATP -> PPi + AMP + 2 H+  (cytosol)
   Genes: MDA3821588.1

50. 2'-Deoxyinosine-5'-triphosphate pyrophosphohydrolase, EC 3.6.1.-, 3.6.1.19
   dITP + H2O -> dIMP + PPi + 2 H+  (cytosol)
   Genes: MDA3824083.1

51. rxn04457
   5-Hydroxy-2-oxo-4-ureido-2,5-dihydro-1H-imidazole-5-carboxylate -> (R)-Allantoin + CO2  (cytosol)

52. ATP:GDP phosphotransferase, EC 2.7.4.6
   ATP + GDP -> ADP + GTP  (cytosol)

53. ATP:deoxyadenosine 5'-phosphotransferase, EC 2.7.1.76
   ATP + Deoxyadenosine -> dAMP + ADP + H+  (cytosol)
   Genes: MDA3822944.1 and MDA3822944.1

54. 2'-Deoxyadenosine 5'-monophosphate phosphohydrolase, EC 3.1.3.5
   H2O + dAMP -> Phosphate + Deoxyadenosine  (cytosol)
   Genes: MDA3823468.1 or MDA3823972.1

Subsystem: Purine metabolism